Path2Models BMID000000142178: Phenylalanine, tyrosine and tryptophan biosynthesis
Organism: butyrate-producing bacterium SSC/2
29 reactions and 21 genes.
The model assigns no subsystems; reactions are grouped by the KEGG pathway of their KEGG reaction, so a group may be only a fragment of its pathway. Arrows are two-way because the pipeline did not curate directions.

1. L-serine hydro-lyase [adding 1-C-(indol-3-yl)glycerol 3-phosphate; L-tryptophan and glyceraldehyde-3-phosphate-forming], EC 4.2.1.20
   H2O + D-glyceraldehyde 3-phosphate + L-tryptophan zwitterion ⇌ L-serine + (1S,2R)-1-C-(indol-3-yl)glycerol 3-phosphate(2-)  (intracellular)
   Genes: CL2_25730 or CL2_25740

2. (1S,2R)-1-C-(indol-3-yl)glycerol 3-phosphate D-glyceraldehyde-3-phosphate-lyase, EC 4.1.2.8, 4.2.1.20
   indole + D-glyceraldehyde 3-phosphate ⇌ (1S,2R)-1-C-(indol-3-yl)glycerol 3-phosphate(2-)  (intracellular)
   Genes: CL2_25740

3. 1-(2-Carboxyphenylamino)-1-deoxy-D-ribulose-5-phosphate carboxy-lyase(cyclizing), EC 4.1.1.48
   H(+) + 1-(2-carboxylatophenylamino)-1-deoxy-D-ribulose 5-phosphate(3-) ⇌ CO(2) + H2O + (1S,2R)-1-C-(indol-3-yl)glycerol 3-phosphate(2-)  (intracellular)
   Genes: CL2_25710

4. prephenate hydro-lyase (decarboxylating; phenylpyruvate-forming), EC 1.3.1.12, 4.2.1.51, 4.2.1.91
   H(+) + prephenate ⇌ CO(2) + H2O + keto-phenylpyruvate  (intracellular)
   Genes: CL2_10200

5. L-arogenate hydro-lyase (decarboxylating; L-phenylalanine-forming), EC 4.2.1.51, 4.2.1.91
   H(+) + L-arogenate(1-) ⇌ CO(2) + H2O + L-phenylalanine  (intracellular)
   Genes: CL2_10200

6. Prephenate:NAD+ oxidoreductase(decarboxylating), EC 1.3.1.12, 1.3.1.43, 1.3.1.52
   prephenate + NAD(+) ⇌ NADH(2-) + CO(2) + 3-(4-hydroxyphenyl)pyruvate  (intracellular)
   Genes: CL2_16550

7. L-tyrosine:2-oxoglutarate aminotransferase, EC 2.6.1.1, 2.6.1.5, 2.6.1.57, 2.6.1.9
   2-oxoglutarate + L-tyrosine zwitterion ⇌ 3-(4-hydroxyphenyl)pyruvate + L-glutamate  (intracellular)
   Genes: CL2_25750 or CL2_25760

8. Prephenate:NADP+ oxidoreductase(decarboxylating), EC 1.3.1.13, 1.3.1.43
   CO(2) + 3-(4-hydroxyphenyl)pyruvate + NADPH ⇌ NADP(+) + prephenate  (intracellular)
   Genes: CL2_16550

9. Shikimate:NADP+ 3-oxidoreductase, EC 1.1.1.25, 1.1.1.282
   H(+) + NADPH + 3-Dehydroshikimate ⇌ NADP(+) + shikimate  (intracellular)
   Genes: CL2_11820

10. ATP:shikimate 3-phosphotransferase, EC 2.7.1.71
   H(+) + 3-phosphoshikimate + ADP ⇌ ATP + shikimate  (intracellular)
   Genes: CL2_01960 or CL2_11900

11. Shikimate:pyrroloquinoline-quinone 3-oxidoreductase, EC 1.1.5.8, 1.1.99.25
   3-Dehydroshikimate + pyrroloquinoline quinol(3-) ⇌ pyrroloquinoline quinone + shikimate  (intracellular)
   Genes: CL2_11820

12. shikimate:NAD+ 3-oxidoreductase, EC 1.1.1.-, 1.1.1.25, 1.1.1.282
   H(+) + NADH(2-) + 3-Dehydroshikimate ⇌ shikimate + NAD(+)  (intracellular)
   Genes: CL2_11820

13. L-phenylalanine:NAD+ oxidoreductase (deaminating), EC 1.4.1.20, 1.4.1.9
   H2O + NAD(+) + L-phenylalanine ⇌ H(+) + NADH(2-) + NH4(+) + keto-phenylpyruvate  (intracellular)
   Genes: CL2_25750 or CL2_25760

14. chorismate pyruvate-lyase (amino-accepting; anthranilate-forming), EC 4.1.3.27
   H(+) + anthranilate + H2O + pyruvate ⇌ NH4(+) + chorismate(2-)  (intracellular)
   Genes: CL2_11110 or CL2_25690 or CL2_25700

15. 5-O-(1-Carboxyvinyl)-3-phosphoshikimate phosphate-lyase (chorismate-forming), EC 4.2.3.5
   chorismate(2-) + phosphate ⇌ 5-O-(1-carboxylatovinyl)-3-phosphonatoshikimate  (intracellular)
   Genes: CL2_26800

16. Phosphoenolpyruvate:3-phosphoshikimate 5-O-(1-carboxyvinyl)-transferase, EC 2.5.1.19
   3-phosphoshikimate + phosphoenolpyruvate ⇌ 5-O-(1-carboxylatovinyl)-3-phosphonatoshikimate + phosphate  (intracellular)
   Genes: CL2_16560

17. Chorismate pyruvate-lyase (amino-accepting), EC 4.1.3.27
   H(+) + anthranilate + pyruvate + L-glutamate ⇌ chorismate(2-) + L-glutamine zwitterion  (intracellular)
   Genes: CL2_11110 or CL2_25690 or CL2_25700

18. Chorismate pyruvatemutase, EC 5.4.99.5
   chorismate(2-) ⇌ prephenate  (intracellular)
   Genes: CL2_06880 or CL2_10200

19. L-Phenylalanine:oxygen oxidoreductase (deaminating), EC 1.4.3.2
   H2O + dioxygen + L-phenylalanine ⇌ NH4(+) + keto-phenylpyruvate + hydrogen peroxide  (intracellular)
   Genes: CL2_25750 or CL2_25760

20. L-Tyrosine:oxygen oxidoreductase (deaminating), EC 1.4.3.2
   H(+) + H2O + dioxygen + L-tyrosine zwitterion ⇌ H(+) + NH4(+) + 3-(4-hydroxyphenyl)pyruvate + hydrogen peroxide  (intracellular)
   Genes: CL2_25750 or CL2_25760

21. L-tyrosine:pyruvate aminotransferase, EC 2.6.1.58
   pyruvate + L-tyrosine zwitterion ⇌ 3-(4-hydroxyphenyl)pyruvate + L-alanine zwitterion  (intracellular)
   Genes: CL2_25750 or CL2_25760

22. L-phenylalanine:pyruvate aminotransferase, EC 2.6.1.58
   pyruvate + L-phenylalanine ⇌ keto-phenylpyruvate + L-alanine zwitterion  (intracellular)
   Genes: CL2_25750 or CL2_25760

23. L-Phenylalanine:2-oxoglutarate aminotransferase, EC 2.6.1.1, 2.6.1.24, 2.6.1.42, 2.6.1.5, 2.6.1.57, 2.6.1.58, 2.6.1.60, 2.6.1.7, 2.6.1.9
   2-oxoglutarate + L-phenylalanine ⇌ keto-phenylpyruvate + L-glutamate  (intracellular)
   Genes: CL2_25760 or CL2_25750

24. L-serine hydro-lyase (adding indole; L-tryptophan-forming), EC 4.2.1.122, 4.2.1.20
   H2O + L-tryptophan zwitterion ⇌ indole + L-serine  (intracellular)
   Genes: CL2_25730 or CL2_25740

25. Phosphoenolpyruvate:D-erythrose-4-phosphate C-(1-carboxyvinyl)transferase (phosphate hydrolysing, 2-carboxy-2-oxoethyl-forming), EC 2.5.1.54, 4.1.2.15
   H2O + D-erythrose 4-phosphate(2-) + phosphoenolpyruvate ⇌ 7-phospho-2-dehydro-3-deoxy-D-arabino-heptonate + phosphate  (intracellular)
   Genes: CL2_20330 or CL2_26650

26. 2-Dehydro-3-deoxy-D-arabino-heptonate 7-phosphate phosphate-lyase (cyclyzing), EC 4.2.3.4, 4.6.1.3
   (-)-3-dehydroquinate + phosphate ⇌ 7-phospho-2-dehydro-3-deoxy-D-arabino-heptonate  (intracellular)
   Genes: CL2_07540

27. N-(5-Phospho-D-ribosyl)anthranilate:pyrophosphate phosphoribosyl-transferase, EC 2.4.2.18
   anthranilate + 5-phosphoribosyl diphosphate ⇌ diphosphate(3-) + N-(5-phosphonato-beta-D-ribosyl)anthranilate  (intracellular)
   Genes: CL2_25700

28. N-(5-Phospho-beta-D-ribosyl)anthranilate ketol-isomerase, EC 5.3.1.24
   N-(5-phosphonato-beta-D-ribosyl)anthranilate ⇌ 1-(2-carboxylatophenylamino)-1-deoxy-D-ribulose 5-phosphate(3-)  (intracellular)
   Genes: CL2_25720

29. 3-Dehydroquinate hydro-lyase, EC 4.2.1.10
   H2O + 3-Dehydroshikimate ⇌ (-)-3-dehydroquinate  (intracellular)
   Genes: CL2_11840

Genes: CL2_25730, CL2_25740, CL2_25750, CL2_25760, CL2_20330, CL2_26650, CL2_26800, CL2_25710, CL2_25720, CL2_25700, CL2_11110, CL2_25690, CL2_06880, CL2_10200, CL2_16550, CL2_16560, CL2_01960, CL2_11900, CL2_11820, CL2_11840, CL2_07540